NT5048 (franciscozorrilla/melanie_screen_GEMs): Carbohydrates and related molecules
Organism: an organism or community that the file does not name
12 reactions and 7 genes.
The model file names no subsystems; reactions are grouped by the subsystem or pathway that their identifiers have in BiGG, VMH, KEGG or MetaCyc, so a group may be only a fragment of its pathway.

- L-Arabinose + H+ + Nicotinamide adenine dinucleotide phosphate - reduced <=> Nicotinamide adenine dinucleotide phosphate + L Arabinitol in the cytosol. Arabinose reductase (EC 1.1.1.2, 1.1.1.21), encoded by NZ_CP070062_1_813.
- H2O + Formamide => Formate + Ammonium in the cytosol. FORAMD (EC 3.5.1.49), no gene assigned.
- D Galactarate => H2O + 5 Dehydro 4 deoxy D glucarate in the cytosol. Galactarate dehydratase (EC 4.2.1.42), no gene assigned.
- 5 Dehydro 4 deoxy D glucarate => Pyruvate + 2 Hydroxy 3 oxopropanoate in the cytosol. 5 dehydro 4 deoxyglucarate aldolase (EC 4.1.2.20), no gene assigned.
- (R)-Glycerate + Nicotinamide adenine dinucleotide <=> H+ + Nicotinamide adenine dinucleotide - reduced + 2 Hydroxy 3 oxopropanoate in the cytosol. 2 hydroxy 3 oxopropionate reductase  NAD (EC 1.1.1, 1.1.1.60), encoded by NZ_CP070062_1_1766.
- 2 Glyoxylate + H+ => CO2 + 2 Hydroxy 3 oxopropanoate in the cytosol. Glyoxalate carboligase (EC 4.1.1.47), no gene assigned.
- ATP + 2-Inosose => ADP + Dihydroxyacetone phosphate + 2 H+ + Malonate semialdehyde in the cytosol. Inositol catabolic reactions  lumped, encoded by NZ_CP070062_1_2528.
- 2-Methylcitrate <=> Methylisocitrate in the cytosol. Methyl cis aconitase, no gene assigned.
- 2 H2O + Dextrin => 2 D-Glucose in the cytosol. Maltodextrin glucosidase  dextrin, encoded by NZ_CP070062_1_1759.
- Beta D glucose 6 phosphate <=> Beta D Glucose 1 phosphate in the cytosol. B phosphoglucomutase (EC 5.4.2.6), encoded by NZ_CP070062_1_2493.
- H2O + Salicin 6-phosphate => D-Glucose 6-phosphate + 2 Hydroxymethyl phenol in the cytosol. Salicin 6 phosphate glucohydrolase (EC 3.2.1.86), no gene assigned.
- Flavin adenine dinucleotide reduced [cytosol] + 2 H+ [extracellular space] + Menaquinone 7 [cytosol] => Flavin adenine dinucleotide oxidized [cytosol] + 2 H+ [cytosol] + Menaquinol 7 [cytosol]. Succinate dehydrogenase, encoded by NZ_CP070062_1_458 and NZ_CP070062_1_459.

Genes: NZ_CP070062_1_813, NZ_CP070062_1_1766, NZ_CP070062_1_2528, NZ_CP070062_1_1759, NZ_CP070062_1_2493, NZ_CP070062_1_458, NZ_CP070062_1_459